bin27.mdl (vicru93/Community-scale-metabolic-modelling-in-AD): Phenylalanine, tyrosine and tryptophan biosynthesis
Organism: an organism or community that the file does not name
11 reactions and 21 genes.
The model file names no subsystems; reactions are grouped by the subsystem or pathway that their identifiers have in BiGG, VMH, KEGG or MetaCyc, so a group may be only a fragment of its pathway.

1. Shikimate:NADP+ 3-oxidoreductase (rxn01740_c0), EC 1.1.1.282, 1.1.1.25
   NADP + Shikimate <=> NADPH + H+ + 3-Dehydroshikimate  (cytosol)
   Genes: bin27.fa_assembly.RAST.CDS.1564_mRNA and bin27.fa_assembly.RAST.CDS.1564
   Rhea 17740, 17739; KEGG R02413; MetaNetX MNXR104378

2. L-arogenate:2-oxoglutarate aminotransferase (rxn01270_c0), EC 2.6.1.78, 2.6.1.57
   Oxaloacetate + Pretyrosine <=> L-Aspartate + Prephenate  (cytosol)
   Genes: bin27.fa_assembly.RAST.CDS.1819 and bin27.fa_assembly.RAST.CDS.1084 and bin27.fa_assembly.RAST.CDS.1818
   Rhea 20448; KEGG R01731; MetaNetX MNXR107146

3. Prephenate:NAD+ oxidoreductase(decarboxylating) (rxn01268_c0), EC 1.3.1.12
   NAD + Prephenate => NADH + CO2 + p-hydroxyphenylpyruvate  (cytosol)
   Genes: bin27.fa_assembly.RAST.CDS.2690 and bin27.fa_assembly.RAST.CDS.2690_mRNA
   Rhea 13872, 13870; KEGG R01728; MetaNetX MNXR103121

4. prephenate hydro-lyase (decarboxylating; phenylpyruvate-forming) (rxn01000_c0), EC 4.2.1.51, 4.2.1.91
   H+ + Prephenate => H2O + CO2 + Phenylpyruvate  (cytosol)
   Genes: bin27.fa_assembly.RAST.CDS.1727_mRNA and bin27.fa_assembly.RAST.CDS.1727
   Rhea 21651; KEGG R01373; MetaNetX MNXR126086, MNXR138717

5. Phosphoenolpyruvate:D-erythrose-4-phosphate C-(1-carboxyvinyl)transferase (phosphate hydrolysing, 2-carboxy-2-oxoethyl-forming) (rxn01332_c0), EC 4.1.2.15, 2.5.1.54
   H2O + Phosphoenolpyruvate + D-Erythrose4-phosphate => Phosphate + DAHP  (cytosol)
   Genes: bin27.fa_assembly.RAST.CDS.895 and bin27.fa_assembly.RAST.CDS.1726 and bin27.fa_assembly.RAST.CDS.1726_mRNA and bin27.fa_assembly.RAST.CDS.895_mRNA
   Rhea 14720; KEGG R01826; MetaNetX MNXR97218

6. 2-Dehydro-3-deoxy-D-arabino-heptonate 7-phosphate phosphate-lyase (cyclyzing) (rxn02212_c0), EC 4.2.3.4
   DAHP => Phosphate + 5-Dehydroquinate  (cytosol)
   Genes: bin27.fa_assembly.RAST.CDS.1540_mRNA and bin27.fa_assembly.RAST.CDS.1540
   Rhea 21971, 21969; KEGG R03083; MetaNetX MNXR97447

7. 3-Dehydroquinate hydro-lyase (rxn02213_c0), EC 4.2.1.10
   5-Dehydroquinate => H2O + 3-Dehydroshikimate  (cytosol)
   Genes: bin27.fa_assembly.RAST.CDS.212_mRNA and bin27.fa_assembly.RAST.CDS.212
   Rhea 21099; KEGG R03084; MetaNetX MNXR97449

8. ATP:shikimate 3-phosphotransferase (rxn01739_c0), EC 2.7.1.71
   ATP + Shikimate => ADP + H+ + 3-phosphoshikimate  (cytosol)
   Rhea 13124; KEGG R02412; MetaNetX MNXR104379

9. Phosphoenolpyruvate:3-phosphoshikimate 5-O-(1-carboxyvinyl)-transferase (rxn02476_c0), EC 2.5.1.19
   Phosphoenolpyruvate + 3-phosphoshikimate <=> Phosphate + 5-O--1-Carboxyvinyl-3-phosphoshikimate  (cytosol)
   Genes: bin27.fa_assembly.RAST.CDS.2690 and bin27.fa_assembly.RAST.CDS.2690_mRNA
   Rhea 21259; KEGG R03460; MetaNetX MNXR103226

10. 5-O-(1-Carboxyvinyl)-3-phosphoshikimate phosphate-lyase (chorismate-forming) (rxn01255_c0), EC 4.2.3.5
   5-O--1-Carboxyvinyl-3-phosphoshikimate => Phosphate + Chorismate  (cytosol)
   Genes: bin27.fa_assembly.RAST.CDS.998 and bin27.fa_assembly.RAST.CDS.998_mRNA
   Rhea 21021, 21023; KEGG R01714; MetaNetX MNXR96709

11. Chorismate pyruvatemutase (rxn01256_c0), EC 5.4.99.5
   Chorismate => Prephenate  (cytosol)
   Genes: (bin27.fa_assembly.RAST.CDS.1727_mRNA and bin27.fa_assembly.RAST.CDS.1727) or (bin27.fa_assembly.RAST.CDS.1979 and bin27.fa_assembly.RAST.CDS.1979_mRNA)
   Rhea 13900; KEGG R01715; MetaNetX MNXR96708

Genes: bin27.fa_assembly.RAST.CDS.2690, bin27.fa_assembly.RAST.CDS.2690_mRNA, bin27.fa_assembly.RAST.CDS.1540_mRNA, bin27.fa_assembly.RAST.CDS.1540, bin27.fa_assembly.RAST.CDS.1727_mRNA, bin27.fa_assembly.RAST.CDS.1727, bin27.fa_assembly.RAST.CDS.1979, bin27.fa_assembly.RAST.CDS.1979_mRNA, bin27.fa_assembly.RAST.CDS.1564_mRNA, bin27.fa_assembly.RAST.CDS.1564, bin27.fa_assembly.RAST.CDS.998, bin27.fa_assembly.RAST.CDS.998_mRNA, bin27.fa_assembly.RAST.CDS.1819, bin27.fa_assembly.RAST.CDS.1084, bin27.fa_assembly.RAST.CDS.1818, bin27.fa_assembly.RAST.CDS.212_mRNA, bin27.fa_assembly.RAST.CDS.212, bin27.fa_assembly.RAST.CDS.895, bin27.fa_assembly.RAST.CDS.1726, bin27.fa_assembly.RAST.CDS.1726_mRNA, bin27.fa_assembly.RAST.CDS.895_mRNA